AGORA2 Salmonella enterica subsp enterica serovar Typhimurium str STm9: Glutamate metabolism
Organism: Salmonella enterica subsp enterica serovar Typhimurium str STm9
12 reactions and 17 genes.

1. D-Glutamate hydro-lyase (cyclizing)
   D-Glutamate <=> 5-Oxo-D-proline + H2O  (cytosol)
   Genes: B577_RS45550

2. glutamate racemase, EC 5.1.1.3
   D-Glutamate <=> L-glutamate  (cytosol)
   Genes: 1218149.3.4015.peg

3. L-Alanine Transaminase, EC 2.6.1.2
   2-Oxoglutarate + L-alanine <=> L-glutamate + Pyruvate  (cytosol)
   Genes: 1218149.3.2355.peg

4. ATP:L-glutamate 1-phosphotransferase
   ATP + L-glutamate + H+ <=> ADP + L-Glutamyl 1-phosphate  (cytosol)
   Genes: B577_RS40160 or WP_000111274.1

5. Glutamine Synthetase, EC 6.3.1.2
   ATP + L-glutamate + Ammonium => ADP + L-glutamine + H+ + phosphate  (cytosol)
   Genes: 1218149.3.3879_18.peg

6. glutaminase, EC 1.4.1.13, 1.4.7.1, 3.5.1.2, 3.5.1.38, 4.3.3.6, 6.3.4.2, 6.3.5.2, 6.3.5.4, 6.3.5.5
   L-glutamine + H2O => L-glutamate + Ammonium  (cytosol)
   Genes: 1218149.3.1460.peg

7. Glutamate Decarboxylase, EC 4.1.1.15
   L-glutamate + H+ => 4-Aminobutanoate + CO2  (cytosol)
   Genes: WP_001278579.1 or WP_000978690.1

8. 4-aminobutyrate transaminase, EC 2.6.1.19
   4-Aminobutanoate + 2-Oxoglutarate => L-glutamate + Succinic semialdehyde  (cytosol)
   Genes: B577_RS42395

9. L-Glutamate:NADP+ oxidoreductase (transaminating), EC 1.4.1.13
   2 L-glutamate + NADP+ <=> 2-Oxoglutarate + L-glutamine + H+ + NADPH  (cytosol)
   Genes: (B577_RS31075 or B577_RS0227115 or B577_RS45605) and B577_RS31070

10. glutamate synthase (NADH2), EC 1.4.1.13
   2-Oxoglutarate + L-glutamine + H+ + NADH => 2 L-glutamate + NAD+  (cytosol)
   Genes: 1218149.3.4603_1.peg or 1218149.3.4604_2.peg

11. 1-pyrroline-5-carboxylate dehydrogenase, EC 1.5.1.12
   1-Pyrroline-5-carboxylate + 2 H2O + NAD+ => L-glutamate + H+ + NADH  (cytosol)
   Genes: B577_RS45170

12. 1-pyrroline-5-carboxylate dehydrogenase, EC 1.5.1.12
   L-Glutamate 5-semialdehyde + H2O + NAD+ => L-glutamate + 2 H+ + NADH  (cytosol)
   Genes: B577_RS45170

Genes: B577_RS42395, 1218149.3.2355.peg, B577_RS40160, WP_000111274.1, 1218149.3.3879_18.peg, WP_001278579.1, WP_000978690.1, B577_RS45550, 1218149.3.1460.peg, B577_RS31075, B577_RS0227115, B577_RS45605, B577_RS31070, 1218149.3.4015.peg, 1218149.3.4603_1.peg, 1218149.3.4604_2.peg, B577_RS45170